# Lysine biosynthesis - Campylobacter jejuni subsp. jejuni 35925B2
KEGG pathway cjq00300
Organism: Campylobacter jejuni subsp. jejuni 35925B2 (Prokaryotes > Bacteria > Campylobacterota > Campylobacter)
Projected from a reference pathway through KEGG orthologs, so not all of it need apply to this organism.
Class: Metabolism > Amino acid metabolism

[Lysine biosynthesis, succinyl-DAP pathway, aspartate => lysine (module M00016, complete in this genome)]
1) L-Aspartate => 4-Phospho-L-aspartate. ATP + L-Aspartate <=> ADP + 4-Phospho-L-aspartate (R00480, EC 2.7.2.4). Catalysed by aspartate kinase: lysC (UC78_0566).
2) 4-Phospho-L-aspartate => L-Aspartate 4-semialdehyde. L-Aspartate 4-semialdehyde + Orthophosphate + NADP+ <=> 4-Phospho-L-aspartate + NADPH + H+ (R02291, EC 1.2.1.11). Catalysed by aspartate-semialdehyde dehydrogenase: asd (UC78_0980).
3) L-Aspartate 4-semialdehyde => (2S,4S)-4-Hydroxy-2,3,4,5-tetrahydrodipicolinate. L-Aspartate 4-semialdehyde + Pyruvate <=> (2S,4S)-4-Hydroxy-2,3,4,5-tetrahydrodipicolinate + H2O (R10147, EC 4.3.3.7). Catalysed by 4-hydroxy-tetrahydrodipicolinate synthase: dapA_2 (UC78_0769).
4) (2S,4S)-4-Hydroxy-2,3,4,5-tetrahydrodipicolinate => 2,3,4,5-Tetrahydrodipicolinate. 2,3,4,5-Tetrahydrodipicolinate + NAD+ + H2O <=> (2S,4S)-4-Hydroxy-2,3,4,5-tetrahydrodipicolinate + NADH + H+ (R04198, EC 1.17.1.8). Catalysed by 4-hydroxy-tetrahydrodipicolinate reductase: dapB (UC78_0192). Alternatively: 2,3,4,5-Tetrahydrodipicolinate + NADP+ + H2O <=> (2S,4S)-4-Hydroxy-2,3,4,5-tetrahydrodipicolinate + NADPH + H+ (R04199, EC 1.17.1.8). Catalysed by 4-hydroxy-tetrahydrodipicolinate reductase: dapB.
5) 2,3,4,5-Tetrahydrodipicolinate => N-Succinyl-2-L-amino-6-oxoheptanedioate. Succinyl-CoA + 2,3,4,5-Tetrahydrodipicolinate + H2O <=> CoA + N-Succinyl-2-L-amino-6-oxoheptanedioate (R04365, EC 2.3.1.117). Catalysed by 2,3,4,5-tetrahydropyridine-2,6-dicarboxylate N-succinyltransferase: dapD (UC78_1535).
6) N-Succinyl-2-L-amino-6-oxoheptanedioate <=> N-Succinyl-LL-2,6-diaminoheptanedioate. N-Succinyl-LL-2,6-diaminoheptanedioate + 2-Oxoglutarate <=> N-Succinyl-2-L-amino-6-oxoheptanedioate + L-Glutamate (R04475, EC 2.6.1.17). Catalysed by acetylornithine/N-succinyldiaminopimelate aminotransferase: argD (UC78_0216).
7) N-Succinyl-LL-2,6-diaminoheptanedioate => LL-2,6-Diaminoheptanedioate. N-Succinyl-LL-2,6-diaminoheptanedioate + H2O <=> Succinate + LL-2,6-Diaminoheptanedioate (R02734, EC 3.5.1.18). Catalysed by succinyl-diaminopimelate desuccinylase: dapE (UC78_1005).
8) LL-2,6-Diaminoheptanedioate <=> meso-2,6-Diaminoheptanedioate (R02735, EC 5.1.1.7). Catalysed by diaminopimelate epimerase: dapF (UC78_1458).
9) meso-2,6-Diaminoheptanedioate => L-Lysine. meso-2,6-Diaminoheptanedioate <=> L-Lysine + CO2 (R00451, EC 4.1.1.20). Catalysed by diaminopimelate decarboxylase: lysA (UC78_0303).

[Further reactions]
  meso-2,6-Diaminoheptanedioate => UDP-N-acetylmuramoyl-L-alanyl-gamma-D-glutamyl-meso-2,6-diaminopimelate. ATP + UDP-N-acetylmuramoyl-L-alanyl-D-glutamate + meso-2,6-Diaminoheptanedioate <=> ADP + Orthophosphate + UDP-N-acetylmuramoyl-L-alanyl-gamma-D-glutamyl-meso-2,6-diaminopimelate (R02788, EC 6.3.2.13). Catalysed by UDP-N-acetylmuramoyl-L-alanyl-D-glutamate--2,6-diaminopimelate ligase: murE_2 (UC78_1575).
  UDP-N-acetylmuramoyl-L-alanyl-gamma-D-glutamyl-meso-2,6-diaminopimelate => UDP-N-acetylmuramoyl-L-alanyl-D-glutamyl-6-carboxy-L-lysyl-D-alanyl-D-alanine. ATP + UDP-N-acetylmuramoyl-L-alanyl-gamma-D-glutamyl-meso-2,6-diaminopimelate + D-Alanyl-D-alanine <=> ADP + Orthophosphate + UDP-N-acetylmuramoyl-L-alanyl-D-glutamyl-6-carboxy-L-lysyl-D-alanyl-D-alanine (R04617, EC 6.3.2.10). Catalysed by UDP-N-acetylmuramoyl-tripeptide--D-alanyl-D-alanine ligase: murE_1 (UC78_0758).
  L-Homoserine <=> L-Aspartate 4-semialdehyde. L-Homoserine + NAD+ <=> L-Aspartate 4-semialdehyde + NADH + H+ (R01773, EC 1.1.1.3). Catalysed by homoserine dehydrogenase: hom (UC78_0151).
  L-Homoserine <=> L-Aspartate 4-semialdehyde. L-Homoserine + NADP+ <=> L-Aspartate 4-semialdehyde + NADPH + H+ (R01775, EC 1.1.1.3). Catalysed by homoserine dehydrogenase: hom.

[Modules complete in this genome]
  Lysine biosynthesis, succinyl-DAP pathway, aspartate => lysine (M00016)
